Reactions with no subsystem in Escherichia coli DEC14B
Subsystem of AGORA2 Escherichia coli DEC14B, a genome-scale metabolic model of Escherichia coli DEC14B, version 2.01. It holds 39 reactions and 18 genes.

1. ATP synthase (four protons for one ATP), periplasmatic
   ADP [cytosol] + 4 H+ [periplasm] + phosphate [cytosol] -> ATP [cytosol] + H2O [cytosol] + 3 H+ [cytosol]

2. cytochrome oxidase bd (ubiquinol-8: 2 protons), periplasmatic
   2 H+ [cytosol] + 0.5 O2 [cytosol] + Ubiquinol-8 [cytosol] -> H2O [cytosol] + 2 H+ [periplasm] + Ubiquinone-8 [cytosol]

3. formate dehydrogenase (quinone-8: 2 protons), periplasmatic
   Formate [cytosol] + 3 H+ [cytosol] + Ubiquinone-8 [cytosol] -> CO2 [cytosol] + 2 H+ [periplasm] + Ubiquinol-8 [cytosol]

4. FMNH2-dependent monooxygenase, EC 1.14.14.5
   Reduced FMN + Isethionic acid + O2 -> FMN + glycolaldehyde + H2O + H+ + Sulfite  (cytosol)
   Genes: BE76_RS17590 or WP_000055996.1
   MetaNetX MNXR82815

5. FMNH2-dependent monooxygenase (methanesulfonate), EC 1.14.14.34, 1.14.14.5, 1.14.14.
   Reduced FMN + methanesulfonate + O2 -> formaldehyde + FMN + H2O + H+ + Sulfite  (cytosol)
   Genes: WP_000055996.1 or BE76_RS17590
   MetaNetX MNXR82816

6. FMNH2-dependent monooxygenase (ethanesulfonate)
   ethanesulfonate + Reduced FMN + O2 -> Acetaldehyde + FMN + H2O + H+ + Sulfite  (cytosol)
   Genes: BE76_RS17590 or WP_000055996.1
   MetaNetX MNXR82817

7. FMNH2-dependent monooxygenase (butanesulfonate), EC 1.14.14.5
   butanesulfonate + Reduced FMN + O2 -> Butanal + FMN + H2O + H+ + Sulfite  (cytosol)
   Genes: WP_000055996.1 or BE76_RS17590
   MetaNetX MNXR82818

8. FMN-dependent monooxygenase (hexanesulfonate)
   Reduced FMN + hexanesulfonate + O2 -> FMN + H2O + H+ + hexanal + Sulfite  (cytosol)
   Genes: BE76_RS17590 or WP_000055996.1
   MetaNetX MNXR94327

9. FMNH2-dependent monooxygenase (sulfoacetate)
   Reduced FMN + O2 + sulfoacetate -> FMN + glyoxylate + H2O + H+ + Sulfite  (cytosol)
   Genes: BE76_RS17590 or WP_000055996.1
   MetaNetX MNXR82820

10. Fe2 NAD oxidoreductase
   2 Fe2+ + H+ + NAD+ <-> 2 Fe3+ + NADH  (cytosol)
   Genes: BE76_RS18510
   MetaNetX MNXR7459

11. bio1
   0.0030965 10-Formyltetrahydrofolate + 0.0030965 2-Demethylmenaquinone 8 + 0.0030965 5-Methyltetrahydrofolate + 0.0030965 acyl carrier protein + 0.025011 Peptidoglycan polymer (n subunits) + 0.0030965 Adenosylcobalamin + 0.42793 L-alanine + 0.0030965 S-Adenosyl-L-methionine + 0.2467 L-arginine + 0.20083 L-asparagine + 0.20083 L-aspartate + 40.1102 ATP + 0.0030965 calcium(2+) + 0.0030965 Chloride + 0.010648 cardiolipin (tetraoctadecanoyl, n-C18:0) + 0.010648 cardiolipin (14-methyl-hexadecanoyl, anteiso-C17) + 0.010648 cardiolipin (15-methyl-hexadecanoyl, iso-C17) + 0.0030965 CoA + 0.0030965 Co2+ + 0.025011 core oligosaccharide lipid A + 0.084104 CTP + 0.0030965 Cu2+ + 0.076147 L-cysteine + 0.01586 dATP + 0.016181 dCTP + 0.016181 dGTP + DNA replication + 0.02504 dTDP-L-rhamnose + 0.01586 dTTP + 0.0030965 FAD + 0.0030965 Fe2+ + 0.0030965 Fe3+ + 0.21909 L-glutamine + 0.21909 L-glutamate + 0.50987 Glycine + 0.0030965 Reduced glutathione + 0.13541 GTP + 35.5403 H2O + 0.079264 L-histidine + 0.2418 L-isoleucine + 0.0030965 potassium + 0.02504 KDO(2)-lipid IV(A) with laurate + 0.37539 L-leucine + 0.28544 L-lysine + 0.1278 L-methionine + 0.0030965 magnesium + 0.0030965 Mn2+ + 0.0030965 Menaquinone 8 + 0.0030965 NAD+ + 0.0030965 NADP+ + 0.010648 phosphatidylethanolamine (dioctadecanoyl, n-C18:0) + 0.010648 Phosphatidylethanolamine (14-methyl-hexadecanoyl, anteiso-C17) + 0.010648 Phosphatidylethanolamine (15-methyl-hexadecanoyl, iso-C17) + 0.010648 Phosphatidylglycerol (dioctadecanoyl, n-C18:0) + 0.010648 Phosphatidylglycerol (14-methyl-hexadecanoyl, anteiso-C17) + 0.010648 Phosphatidylglycerol (15-methyl-hexadecanoyl, iso-C17) + 0.15452 L-phenylalanine + 0.0030965 Protoheme + 0.18435 L-proline + Protein biosynthesis + 0.0030965 Putrescine + 0.0030965 Pyridoxal 5-phosphate + 0.0030965 Ubiquinone-8 + 0.0030965 Riboflavin + RNA transcription + 0.17946 L-serine + 0.0030965 Siroheme + 0.0030965 sulfate + 0.0030965 Spermidine + 0.0030965 5,6,7,8-Tetrahydrofolate + 0.0030965 Thiamine diphosphate + 0.21107 L-threonine + 0.047202 L-tryptophan + 0.12068 L-tyrosine + 0.025011 Undecaprenyl diphosphate + 0.090832 UTP + 0.35223 L-valine + 0.0030965 Zinc -> 0.025011 Peptidoglycan polymer (n-1 subunits) + 40 ADP + 0.0030965 apoprotein + Produced biomass + 0.0030965 Cobinamide + 0.0030965 5,6-Dimethylbenzimidazole + 40 H+ + 39.9969 phosphate + 0.4846 Diphosphate  (cytosol)

12. flavin reductase (NAD), EC 1.5.1.36, 1.5.1.41
   H+ + NADH + Riboflavin -> NAD+ + Reduced riboflavin  (cytosol)
   Genes: BE76_RS20440
   MetaNetX MNXR82867

13. frdo, EC 1.18.1.2
   Reduced ferredoxin + NADP+ -> Oxidized ferredoxin + H+ + NADPH  (cytosol)
   Genes: WP_000796332.1 or BE76_RS02555 or WP_001287036.1

14. hydrogen:ferredoxin oxidoreductase, EC 1.12.7.2
   Reduced ferredoxin -> Oxidized ferredoxin + Hydrogen  (cytosol)

15. hydrogenase (ubiquinone-8: 2 protons), periplasmatic
   Hydrogen [cytosol] + 2 H+ [cytosol] + Ubiquinone-8 [cytosol] -> 2 H+ [periplasm] + Ubiquinol-8 [cytosol]

16. Hydrogenase (menaquinone8: 2 protons), periplasmatic
   Hydrogen [cytosol] + 2 H+ [cytosol] + Menaquinone 8 [cytosol] -> 2 H+ [periplasm] + Menaquinol 8 [cytosol]

17. Cytochrome oxidase, proton pump (Menaquinol), periplasmatic
   4 H+ [cytosol] + Menaquinol 8 [cytosol] + 0.5 O2 [cytosol] -> H2O [cytosol] + 4 H+ [periplasm] + Menaquinone 8 [cytosol]

18. NADH dehydrogenase (menaquinone-8 & 0 protons), EC 1.6.5.3
   H+ + Menaquinone 8 + NADH -> Menaquinol 8 + NAD+  (cytosol)
   Genes: WP_000211045.1 or BE76_RS16500
   MetaNetX MNXR83428

19. cytochrome oxidase bd (menaquinol-8: 2 protons), periplasmatic
   2 H+ [cytosol] + Menaquinol 8 [cytosol] + 0.5 O2 [cytosol] -> H2O [cytosol] + 2 H+ [periplasm] + Menaquinone 8 [cytosol]

20. Dimethyl sulfoxide reductase (Menaquinol 8), EC 1.8.5.3
   Dimethyl sulfoxide + Menaquinol 8 -> Dimethyl sulfide + H2O + Menaquinone 8  (cytosol)
   Genes: BE76_RS17790 and BE76_RS17800 and BE76_RS17795
   MetaNetX MNXR26703

21. Dimethyl sulfoxide reductase (Menaquinol), periplasmatic
   Dimethyl sulfoxide [periplasm] + Menaquinol 8 [cytosol] -> Dimethyl sulfide [periplasm] + H2O [periplasm] + Menaquinone 8 [cytosol]

22. Ammonia-forming cytochrome c nitrite reductase, periplasmic (Menaquinol), periplasmatic
   2 H+ [periplasm] + 3 Menaquinol 8 [cytosol] + Nitrite [periplasm] -> 2 H2O [periplasm] + 3 Menaquinone 8 [cytosol] + Ammonium [periplasm]

23. Nitrate reductase (Menaquinol-8), periplasmatic
   2 H+ [cytosol] + Menaquinol 8 [cytosol] + Nitrate [cytosol] -> H2O [cytosol] + 2 H+ [periplasm] + Menaquinone 8 [cytosol] + Nitrite [cytosol]

24. Cytochrome c nitrite reductase, EC 1.7.2.2
   6 Ferricytochrome c + 2 H2O + Ammonium <-> 6 Ferrocytochrome C + 8 H+ + Nitrite  (cytosol)
   Genes: BE76_RS01570
   MetaNetX MNXR93873

25. Respiratory nitrate reductase, periplasmic (Menaquinol), periplasmatic
   Menaquinol 8 [cytosol] + Nitrate [periplasm] -> H2O [periplasm] + Menaquinone 8 [cytosol] + Nitrite [periplasm]

26. Ammonia-forming cytochrome c nitrite reductase, periplasmic (Ubiquinol), periplasmatic
   2 H+ [periplasm] + Nitrite [periplasm] + 3 Ubiquinol-8 [cytosol] -> 2 H2O [periplasm] + Ammonium [periplasm] + 3 Ubiquinone-8 [cytosol]

27. Trimethylamine N-oxide reductase (menaquinol 8), EC 1.6.6.9
   H+ + Menaquinol 8 + Trimethylamine N-oxide -> H2O + Menaquinone 8 + trimethylamine  (cytosol)
   Genes: BE76_RS17795 and BE76_RS17800 and BE76_RS17790
   MetaNetX MNXR26708

28. Trimethylamine N-oxide reductase menaquinol 8 (extracellular) irreversible, periplasmatic
   H+ [periplasm] + Menaquinol 8 [cytosol] + Trimethylamine N-oxide [periplasm] -> H2O [periplasm] + Menaquinone 8 [cytosol] + trimethylamine [periplasm]

29. Trimethylamine N-oxide reductase demethylmenaquinol 8 (extracellular), periplasmatic
   2-Demethylmenaquinol 8 [cytosol] + H+ [periplasm] + Trimethylamine N-oxide [periplasm] <-> 2-Demethylmenaquinone 8 [cytosol] + H2O [periplasm] + trimethylamine [periplasm]

30. Hydrogenase (Demethylmenaquinone-8: 2 protons), EC 1.12.99.6
   2-Demethylmenaquinone 8 + Hydrogen -> 2-Demethylmenaquinol 8  (cytosol)
   Genes: (BE76_RS07360 or BE76_RS17405) and (BE76_RS07375 or BE76_RS17400)
   MetaNetX MNXR69268

31. Dimethyl sulfoxide reductase (Demethylmenaquinol 8), EC 1.8.5.3
   2-Demethylmenaquinol 8 + Dimethyl sulfoxide -> 2-Demethylmenaquinone 8 + Dimethyl sulfide + H2O  (cytosol)
   Genes: BE76_RS17790 and BE76_RS17795 and BE76_RS17800
   MetaNetX MNXR26772

32. NADH dehydrogenase (demethylmenaquinone-8 & 0 protons), EC 1.6.5.3
   2-Demethylmenaquinone 8 + H+ + NADH -> 2-Demethylmenaquinol 8 + NAD+  (cytosol)
   Genes: WP_000211045.1 or BE76_RS16500
   MetaNetX MNXR26765

33. Dimethyl sulfoxide reductase (2-demethylmenaquinone), periplasmatic
   2-Demethylmenaquinol 8 [cytosol] + Dimethyl sulfoxide [periplasm] -> 2-Demethylmenaquinone 8 [cytosol] + Dimethyl sulfide [periplasm] + H2O [periplasm]

34. Trimethylamine N-oxide reductase (demethylmenaquinol 8), EC 1.6.6.9
   2-Demethylmenaquinol 8 + H+ + Trimethylamine N-oxide -> 2-Demethylmenaquinone 8 + H2O + trimethylamine  (cytosol)
   Genes: BE76_RS17790 and BE76_RS17795 and BE76_RS17800
   MetaNetX MNXR26771

35. NADH dehydrogenase (ubiquinone-8 ), EC 1.6.5.3
   H+ + NADH + Ubiquinone-8 -> NAD+ + Ubiquinol-8  (cytosol)
   Genes: BE76_RS16500 or WP_000211045.1
   MetaNetX MNXR83430

36. NADH dehydrogenase (ubiquinone-8 & 3.5 protons), periplasmatic
   4.5 H+ [cytosol] + NADH [cytosol] + Ubiquinone-8 [cytosol] -> 3.5 H+ [periplasm] + NAD+ [cytosol] + Ubiquinol-8 [cytosol]

37. Nitrate reductase (Ubiquinol-8), periplasmatic
   2 H+ [cytosol] + Nitrate [cytosol] + Ubiquinol-8 [cytosol] -> H2O [cytosol] + 2 H+ [periplasm] + Nitrite [cytosol] + Ubiquinone-8 [cytosol]

38. Respiratory nitrate reductase, periplasmic (Ubiquinol), periplasmatic
   Nitrate [periplasm] + Ubiquinol-8 [cytosol] -> H2O [periplasm] + Nitrite [periplasm] + Ubiquinone-8 [cytosol]

39. sn-glycerol 3-phosphate:quinone oxidoreductase
   Glycerol 3-phosphate + Chinone <-> Dihydroxyacetone phosphate + Hydroquinone  (cytosol)
   Genes: WP_000448140.1

Genes: BE76_RS17790, BE76_RS17800, BE76_RS17795, BE76_RS17590, WP_000055996.1, BE76_RS18510, BE76_RS20440, WP_000796332.1, BE76_RS02555, WP_001287036.1, BE76_RS07360, BE76_RS17405, BE76_RS07375, BE76_RS17400, WP_000211045.1, BE76_RS16500, BE76_RS01570, WP_000448140.1